Protein export - Pseudarthrobacter sp. So.54
KEGG pathway psso03060
Organism: Pseudarthrobacter sp. So.54 (Prokaryotes > Bacteria > Actinomycetota > Pseudarthrobacter)
Genes are placed on KEGG's reference pathway by orthology. The organism may not use every step.
Only part of this genome's gene assignments is listed here.
Class: Genetic Information Processing > Folding, sorting and degradation

## Genes
- secY (ACOM2C_08200): preprotein translocase subunit SecY [K03076]
- tatA (ACOM2C_01275): sec-independent protein translocase protein TatA [K03116]
- tatA (ACOM2C_03615): sec-independent protein translocase protein TatA [K03116]
- yidC (ACOM2C_12645): YidC/Oxa1 family membrane protein insertase [K03217]
